# Metabolic pathways - Serpentinimonas maccroryi (part 6 of 7)
KEGG pathway cbab01100
Organism: Serpentinimonas maccroryi (Prokaryotes > Bacteria > Betaproteobacteria > Serpentinimonas)
Genes are placed on KEGG's reference pathway by orthology. The organism may not use every step.

Further reactions:
- 2-Oxoglutarate <=> L-Glutamate. 2 L-Glutamate + NADP+ <=> L-Glutamine + 2-Oxoglutarate + NADPH + H+ (R00114, EC 1.4.1.13). Catalysed by glutamate synthase (NADPH) large chain: gltB; glutamate synthase (NADPH) small chain: gltD.
- L-Glutamate <=> (S)-1-Pyrroline-5-carboxylate. (S)-1-Pyrroline-5-carboxylate + NAD+ + 2 H2O <=> L-Glutamate + NADH + H+ (R00707, EC 1.2.1.88). Catalysed by RHH-type transcriptional regulator, proline utilization regulon repressor / proline dehydrogenase / delta 1-pyrroline-5-carboxylate dehydrogenase: SMCB_0975.
- 2-Oxoglutarate <=> L-Glutamate. L-Glutamate + NAD+ + H2O <=> 2-Oxoglutarate + Ammonia + NADH + H+ (R00243, EC 1.4.1.3). Catalysed by glutamate dehydrogenase (NAD(P)+): SMCB_1290.
- Glyoxylate <=> Glycolate. Glycolate + NADP+ <=> Glyoxylate + NADPH + H+ (R00465, EC 1.1.1.79). Catalysed by glyoxylate/hydroxypyruvate/2-ketogluconate reductase: SMCB_0143, SMCB_1100.
- L-erythro-4-Hydroxyglutamate <=> L-1-Pyrroline-3-hydroxy-5-carboxylate. L-1-Pyrroline-3-hydroxy-5-carboxylate + NAD+ + 2 H2O <=> L-erythro-4-Hydroxyglutamate + NADH + H+ (R04444, EC 1.2.1.88). Catalysed by RHH-type transcriptional regulator, proline utilization regulon repressor / proline dehydrogenase / delta 1-pyrroline-5-carboxylate dehydrogenase: SMCB_0975.
- L-erythro-4-Hydroxyglutamate <=> L-1-Pyrroline-3-hydroxy-5-carboxylate. L-1-Pyrroline-3-hydroxy-5-carboxylate + NADP+ + 2 H2O <=> L-erythro-4-Hydroxyglutamate + NADPH + H+ (R04445, EC 1.2.1.88). Catalysed by RHH-type transcriptional regulator, proline utilization regulon repressor / proline dehydrogenase / delta 1-pyrroline-5-carboxylate dehydrogenase: SMCB_0975.
- L-erythro-4-Hydroxyglutamate <=> L-4-Hydroxyglutamate semialdehyde. L-erythro-4-Hydroxyglutamate + NADH + H+ <=> L-4-Hydroxyglutamate semialdehyde + NAD+ + H2O (R05051, EC 1.2.1.88). Catalysed by RHH-type transcriptional regulator, proline utilization regulon repressor / proline dehydrogenase / delta 1-pyrroline-5-carboxylate dehydrogenase: SMCB_0975.
- (4R)-4-Hydroxy-2-oxoglutarate <=> L-erythro-4-Hydroxyglutamate. D-Aspartate + (4R)-4-Hydroxy-2-oxoglutarate <=> Oxaloacetate + L-erythro-4-Hydroxyglutamate (R05053, EC 2.6.1.21). Catalysed by D-alanine transaminase: dat (SMCB_1589).
- Glyoxylate <=> Glycolate. Glycolate + Acceptor <=> Glyoxylate + Reduced acceptor (R00476, EC 1.1.99.14). Catalysed by glycolate dehydrogenase FAD-linked subunit: SMCB_0126; glycolate dehydrogenase FAD-binding subunit: SMCB_2153; glycolate dehydrogenase iron-sulfur subunit: glcF.
- Pyruvate <=> (S)-Lactate. (S)-Lactate + 2 Ferricytochrome c <=> Pyruvate + 2 Ferrocytochrome c + 2 H+ (R00196, EC 1.1.2.3). Catalysed by L-lactate dehydrogenase (cytochrome): SMCB_0147, SMCB_0503.
- Acetate <=> Acetyl adenylate. ATP + Acetate <=> Diphosphate + Acetyl adenylate (R00316, EC 6.2.1.1). Catalysed by acetyl-CoA synthetase: SMCB_1048, acs.
- Acetyl adenylate <=> Acetyl-CoA. Acetyl adenylate + CoA <=> AMP + Acetyl-CoA (R00236, EC 6.2.1.1). Catalysed by acetyl-CoA synthetase: SMCB_1048, acs.
- Acetaldehyde <=> Acetate. Acetaldehyde + NAD+ + H2O <=> Acetate + NADH + H+ (R00710, EC 1.2.1.3). Catalysed by alcohol / (R,R)-butanediol / aldehyde dehydrogenase: SMCB_2146.
- Acetaldehyde <=> Acetate. Acetaldehyde + NADP+ + H2O <=> Acetate + NADPH + H+ (R00711, EC 1.2.1.-). Catalysed by aldehyde dehydrogenase: SMCB_1630.
- (S)-Lactate <=> Lactoyl-CoA. Lactoyl-CoA + Propanoate <=> (S)-Lactate + Propanoyl-CoA (R01449, EC 2.8.3.1). Catalysed by propionate CoA-transferase: SMCB_0810.
- Pyruvate <=> (R)-Lactate. (R)-Lactate + 2 Ferricytochrome c <=> Pyruvate + 2 Ferrocytochrome c + 2 H+ (R00197, EC 1.1.2.4). Catalysed by D-lactate dehydrogenase (cytochrome): SMCB_2194.
- Pyruvate <=> Acetyl-CoA. Pyruvate + CoA + NAD+ <=> Acetyl-CoA + CO2 + NADH + H+ (R00209, EC 1.2.1.104). Catalysed by pyruvate dehydrogenase E1 component: aceE (SMCB_0982); dihydrolipoyl dehydrogenase: SMCB_0980, SMCB_1105; pyruvate dehydrogenase E2 component (dihydrolipoyllysine-residue acetyltransferase): pdhC (SMCB_0981).
- Pyruvate <=> L-Cysteine. L-Cysteine + H2O <=> Hydrogen sulfide + Pyruvate + Ammonia (R00782, EC 4.4.1.13). Catalysed by cysteine-S-conjugate beta-lyase: SMCB_1363.
- L-Cystine <=> Thiocysteine. L-Cystine + H2O <=> Pyruvate + Ammonia + Thiocysteine (R02408, EC 4.4.1.13). Catalysed by cysteine-S-conjugate beta-lyase: SMCB_1363.
- Pyruvate <=> D-Alanine. D-Alanine + 2-Oxoglutarate <=> Pyruvate + D-Glutamate (R01148, EC 2.6.1.21). Catalysed by D-alanine transaminase: dat.
- D-Alanine <=> D-Alanyl-D-alanine. ATP + 2 D-Alanine <=> ADP + Orthophosphate + D-Alanyl-D-alanine (R01150, EC 6.3.2.4). Catalysed by D-alanine-D-alanine ligase: ddl (SMCB_2020).
- Pyruvate <=> D-Alanine. D-Amino acid + Pyruvate <=> 2-Oxo acid + D-Alanine (R01344, EC 2.6.1.21). Catalysed by D-alanine transaminase: dat.
- L-Cysteine + [Enzyme]-cysteine <=> [Enzyme]-S-sulfanylcysteine. [Enzyme]-cysteine + L-Cysteine <=> [Enzyme]-S-sulfanylcysteine + L-Alanine (R07460, EC 2.8.1.7). Catalysed by cysteine desulfurase: iscS (SMCB_0428).
- Phosphoenolpyruvate <=> Pyruvate. Nucleoside triphosphate + Pyruvate <=> NDP + Phosphoenolpyruvate (R02320, EC 2.7.1.40). Catalysed by pyruvate kinase: pyk.
- Oxaloacetate <=> L-Aspartate. L-Aspartate + H2O + Oxygen <=> Oxaloacetate + Ammonia + Hydrogen peroxide (R00357, EC 1.4.3.16). Catalysed by L-aspartate oxidase: nadB.
- 2-Oxoglutarate <=> Succinyl-CoA. 2-Oxoglutarate + CoA + NAD+ <=> Succinyl-CoA + CO2 + NADH + H+ (R08549, EC 1.2.1.105). Catalysed by 2-oxoglutarate dehydrogenase E1 component: sucA; dihydrolipoyl dehydrogenase: SMCB_0980, SMCB_1105; 2-oxoglutarate dehydrogenase E2 component (dihydrolipoamide succinyltransferase): sucB.
- 4-Hydroxybutanoic acid <=> Succinate semialdehyde. 4-Hydroxybutanoic acid + NAD+ <=> Succinate semialdehyde + NADH + H+ (R01644, EC 1.1.1.61). Catalysed by 4-hydroxybutyrate dehydrogenase: SMCB_1500.
- 2-Methylpropanoyl-CoA <=> 2-Methylprop-2-enoyl-CoA. 2-Methylpropanoyl-CoA + Acceptor <=> 2-Methylprop-2-enoyl-CoA + Reduced acceptor (R02661, EC 1.3.8.1, 1.3.8.7). Catalysed by butyryl-CoA dehydrogenase: SMCB_1783; acyl-CoA dehydrogenase: SMCB_1379.
- 2-Methylprop-2-enoyl-CoA <=> (S)-3-Hydroxyisobutyryl-CoA. 2-Methylprop-2-enoyl-CoA + H2O <=> (S)-3-Hydroxyisobutyryl-CoA (R04224, EC 4.2.1.17). Catalysed by enoyl-CoA hydratase: paaG.
- (S)-3-Hydroxyisobutyrate <=> (S)-Methylmalonate semialdehyde. (S)-3-Hydroxyisobutyrate + NAD+ <=> (S)-Methylmalonate semialdehyde + NADH + H+ (R05066, EC 1.1.1.31). Catalysed by 3-hydroxyisobutyrate dehydrogenase: SMCB_0121.
- (S)-Methylmalonate semialdehyde <=> Propanoyl-CoA. (S)-Methylmalonate semialdehyde + CoA + NAD+ <=> Propanoyl-CoA + CO2 + NADH + H+ (R00935, EC 1.2.1.27). Catalysed by malonate-semialdehyde dehydrogenase (acetylating) / methylmalonate-semialdehyde dehydrogenase: iolA.
- (S)-Methylmalonate semialdehyde <=> L-3-Aminoisobutanoate. L-3-Aminoisobutanoate + 2-Oxoglutarate <=> (S)-Methylmalonate semialdehyde + L-Glutamate (R04188, EC 2.6.1.22). Catalysed by 4-aminobutyrate aminotransferase / (S)-3-amino-2-methylpropionate transaminase / 5-aminovalerate transaminase: SMCB_0777.
- D-Phenylalanine <=> Phenylpyruvate. D-Phenylalanine + H2O + Quinone <=> Phenylpyruvate + Ammonia + Hydroquinone (R01374, EC 1.4.5.1). Catalysed by D-amino-acid dehydrogenase: SMCB_0070, SMCB_2163.
- Phenylpyruvate <=> 2-Hydroxyphenylacetate. Phenylpyruvate + Oxygen <=> 2-Hydroxyphenylacetate + CO2 (R01372, EC 1.13.11.27). Catalysed by 4-hydroxyphenylpyruvate dioxygenase: SMCB_1924.
- D-Phenylalanine <=> Phenylpyruvate. D-Phenylalanine + 2-Oxoglutarate <=> Phenylpyruvate + D-Glutamate (R01582, EC 2.6.1.21). Catalysed by D-alanine transaminase: dat.
- 2-Phenylacetamide <=> Phenylacetic acid. 2-Phenylacetamide + H2O <=> Phenylacetic acid + Ammonia (R02540, EC 3.5.1.4). Catalysed by amidase: SMCB_0979.
- 3-Fumarylpyruvate <=> Fumarate + Pyruvate. 3-Fumarylpyruvate + H2O <=> Fumarate + Pyruvate (R01085, EC 3.7.1.20). Catalysed by fumarylpyruvate hydrolase: SMCB_2261.
- L-Phenylalanine <=> 2-Phenylacetamide. L-Phenylalanine + Oxygen <=> 2-Phenylacetamide + CO2 (R00698, EC 1.11.1.21). Catalysed by catalase-peroxidase: SMCB_1747.
- Ferulate <=> Feruloyl-CoA. Ferulate + CoA + ATP <=> Feruloyl-CoA + Products of ATP breakdown (R05744, EC 6.2.1.34). Catalysed by trans-feruloyl-CoA synthase: SMCB_0807.
- 4-Coumaryl alcohol <=> p-Hydroxyphenyl lignin (R04007, EC 1.11.1.21). Catalysed by catalase-peroxidase: SMCB_1747.
- Coniferyl alcohol <=> Guaiacyl lignin (R02596, EC 1.11.1.21). Catalysed by catalase-peroxidase: SMCB_1747.
- Sinapyl alcohol <=> Syringyl lignin (R03919, EC 1.11.1.21). Catalysed by catalase-peroxidase: SMCB_1747.
- Itaconate <=> Itaconyl-CoA. ATP + Itaconate + CoA <=> ADP + Orthophosphate + Itaconyl-CoA (R02404, EC 6.2.1.5). Catalysed by succinyl-CoA synthetase alpha subunit: SMCB_1803; succinyl-CoA synthetase beta subunit: SMCB_1802.
- D-Fructose 6-phosphate <=> D-Fructose 1,6-bisphosphate. Diphosphate + D-Fructose 6-phosphate <=> Orthophosphate + D-Fructose 1,6-bisphosphate (R00764, EC 2.7.1.90). Catalysed by ATP-dependent phosphofructokinase / diphosphate-dependent phosphofructokinase: SMCB_2271.
- GTP <=> Guanosine 3'-diphosphate 5'-triphosphate. ATP + GTP <=> AMP + Guanosine 3'-diphosphate 5'-triphosphate (R00429, EC 2.7.6.5). Catalysed by GTP pyrophosphokinase: SMCB_0421; GTP diphosphokinase / guanosine-3',5'-bis(diphosphate) 3'-diphosphatase: SMCB_1192.
- Guanosine 3'-diphosphate 5'-triphosphate <=> Guanosine 3',5'-bis(diphosphate). Guanosine 3'-diphosphate 5'-triphosphate + H2O <=> Guanosine 3',5'-bis(diphosphate) + Orthophosphate (R03409, EC 3.6.1.11, 3.6.1.40). Catalysed by exopolyphosphatase / guanosine-5'-triphosphate,3'-diphosphate pyrophosphatase: SMCB_1349.
- Guanosine 3',5'-bis(diphosphate) <=> GDP. Guanosine 3',5'-bis(diphosphate) + H2O <=> GDP + Diphosphate (R00336, EC 3.1.7.2). Catalysed by GTP diphosphokinase / guanosine-3',5'-bis(diphosphate) 3'-diphosphatase: SMCB_1192.
- GDP <=> GTP. GTP + Pyruvate <=> GDP + Phosphoenolpyruvate (R00430, EC 2.7.1.40). Catalysed by pyruvate kinase: pyk.
- GTP <=> 3',5'-Cyclic GMP. GTP <=> 3',5'-Cyclic GMP + Diphosphate (R00434, EC 4.6.1.1). Catalysed by adenylate cyclase: SMCB_2288.
- Xanthosine 5'-phosphate <=> Xanthosine. Xanthosine 5'-phosphate + H2O <=> Xanthosine + Orthophosphate (R02719, EC 3.1.3.5). Catalysed by 5'-nucleotidase: SMCB_1740; 5'/3'-nucleotidase: surE.
- Xanthosine <=> Xanthine. Xanthosine + Orthophosphate <=> Xanthine + alpha-D-Ribose 1-phosphate (R02297, EC 2.4.2.1). Catalysed by purine/pyrimidine-nucleoside phosphorylase: yaiE.
- dGTP <=> dGMP. dGTP + H2O <=> dGMP + Diphosphate (R01855, EC 3.6.1.-). Catalysed by XTP/dITP diphosphohydrolase: SMCB_1185.
- dGTP <=> Deoxyguanosine. dGTP + H2O <=> Deoxyguanosine + Triphosphate (R01856, EC 3.1.5.1). Catalysed by dGTPase: SMCB_1880.
- Deoxyguanosine <=> dGMP. dGMP + H2O <=> Deoxyguanosine + Orthophosphate (R01968, EC 3.1.3.5). Catalysed by 5'-nucleotidase: SMCB_1740; 5'/3'-nucleotidase: surE.
- Dihydrofolate <=> Folate. Dihydrofolate + NAD+ <=> Folate + NADH + H+ (R02235, EC 1.5.1.3). Catalysed by dihydrofolate reductase: SMCB_0444.
- Folate <=> Tetrahydrofolate. Tetrahydrofolate + 2 NAD+ <=> Folate + 2 NADH + 2 H+ (R00937, EC 1.5.1.3). Catalysed by dihydrofolate reductase: SMCB_0444.
- Tetrahydrofolate <=> 10-Formyltetrahydrofolate. 10-Formyltetrahydrofolate + H2O <=> Formate + Tetrahydrofolate (R00944, EC 3.5.1.10). Catalysed by formyltetrahydrofolate deformylase: purU (SMCB_0128).
- Folinic acid <=> 5,10-Methenyltetrahydrofolate. ATP + Folinic acid + H+ <=> ADP + Orthophosphate + 5,10-Methenyltetrahydrofolate (R02301, EC 6.3.3.2). Catalysed by 5-formyltetrahydrofolate cyclo-ligase: SMCB_1715.
- Tetrahydrofolate <=> 10-Formyltetrahydrofolate. L-Methionyl-tRNA + 10-Formyltetrahydrofolate <=> Tetrahydrofolate + N-Formylmethionyl-tRNA (R03940, EC 2.1.2.9). Catalysed by methionyl-tRNA formyltransferase: SMCB_1965.
- Tetrahydrofolate <=> 5,10-Methenyltetrahydrofolate. 5'-Phosphoribosylglycinamide + 5,10-Methenyltetrahydrofolate + H2O <=> 5'-Phosphoribosyl-N-formylglycinamide + Tetrahydrofolate (R04326, EC 2.1.2.2). Catalysed by phosphoribosylglycinamide formyltransferase 1: purN.
- Folate <=> Tetrahydrofolate. Tetrahydrofolate + 2 NADP+ <=> Folate + 2 NADPH + 2 H+ (R00940, EC 1.5.1.3). Catalysed by dihydrofolate reductase: SMCB_0444.
- Dihydrofolate <=> Folate. Dihydrofolate + NADP+ <=> Folate + NADPH + H+ (R02236, EC 1.5.1.3). Catalysed by dihydrofolate reductase: SMCB_0444.
- L-Methionine <=> Methanethiol. O-Acetyl-L-homoserine + Methanethiol <=> L-Methionine + Acetate (R00651, EC 2.5.1.49). Catalysed by O-acetylhomoserine (thiol)-lyase: SMCB_0857.
- P1,P4-Bis(5'-adenosyl)tetraphosphate <=> ADP. P1,P4-Bis(5'-adenosyl)tetraphosphate + H2O <=> 2 ADP (R00125, EC 3.6.1.41). Catalysed by bis(5'-nucleosyl)-tetraphosphatase (symmetrical): SMCB_1507.
- AMP <=> Adenine. AMP + H2O <=> Adenine + D-Ribose 5-phosphate (R00182, EC 3.2.2.4). Catalysed by AMP nucleosidase: SMCB_0211.
- AMP <=> Adenosine. ATP + Adenosine <=> ADP + AMP (R00185, EC 2.7.1.20). Catalysed by adenosine kinase: SMCB_1546.
- Adenosine <=> Adenine. Adenosine + Orthophosphate <=> Adenine + alpha-D-Ribose 1-phosphate (R01561, EC 2.4.2.1). Catalysed by purine-nucleoside/S-methyl-5'-thioadenosine phosphorylase / adenosine deaminase: SMCB_1458; purine/pyrimidine-nucleoside phosphorylase: yaiE.
- AMP <=> Adenine. AMP + Diphosphate <=> Adenine + 5-Phospho-alpha-D-ribose 1-diphosphate (R00190, EC 2.4.2.7). Catalysed by adenine phosphoribosyltransferase: apt (SMCB_1812).
- ATP <=> 3',5'-Cyclic AMP. ATP <=> 3',5'-Cyclic AMP + Diphosphate (R00089, EC 4.6.1.1). Catalysed by adenylate cyclase: SMCB_2288.
- 3',5'-Cyclic AMP <=> AMP. 3',5'-Cyclic AMP + H2O <=> AMP (R00191, EC 3.1.4.53). Catalysed by 3',5'-cyclic-AMP phosphodiesterase: SMCB_1953.
- dATP <=> dADP. dATP + Pyruvate <=> dADP + Phosphoenolpyruvate (R01138, EC 2.7.1.40). Catalysed by pyruvate kinase: pyk.
- dADP <=> dAMP. ATP + dAMP <=> ADP + dADP (R01547, EC 2.7.4.3). Catalysed by adenylate kinase: adk.
- dAMP <=> Deoxyadenosine. dAMP + H2O <=> Deoxyadenosine + Orthophosphate (R02088, EC 3.1.3.5). Catalysed by 5'-nucleotidase: SMCB_1740; 5'/3'-nucleotidase: surE.
- Methanethiol <=> Dimethyl sulfide. S-Adenosyl-L-methionine + Methanethiol <=> S-Adenosyl-L-homocysteine + Dimethyl sulfide (R11546, EC 2.1.1.334). Catalysed by methanethiol S-methyltransferase: SMCB_1610.
- Cob(I)yrinate a,c diamide <=> Adenosyl cobyrinate a,c diamide. Cob(I)yrinate a,c diamide + ATP <=> Adenosyl cobyrinate a,c diamide + Triphosphate (R05220, EC 2.5.1.17). Catalysed by cob(I)alamin adenosyltransferase: SMCB_2193; cob(I)alamin adenosyltransferase: SMCB_0327.
- 1-(5'-Phosphoribosyl)-5-amino-4-imidazolecarboxamide <=> 5-Amino-4-imidazolecarboxyamide. 1-(5'-Phosphoribosyl)-5-amino-4-imidazolecarboxamide + Diphosphate <=> 5-Amino-4-imidazolecarboxyamide + 5-Phospho-alpha-D-ribose 1-diphosphate (R04378, EC 2.4.2.7). Catalysed by adenine phosphoribosyltransferase: apt.
- Dimethylallyl diphosphate <=> tRNA containing 6-isopentenyladenosine. Dimethylallyl diphosphate + tRNA adenine <=> Diphosphate + tRNA containing 6-isopentenyladenosine (R01122, EC 2.5.1.75). Catalysed by tRNA dimethylallyltransferase: SMCB_1373.
- 3-Methyl-2-oxobutanoic acid <=> L-Valine. L-Valine + Pyruvate <=> 3-Methyl-2-oxobutanoic acid + L-Alanine (R01215, EC 2.6.1.66). Catalysed by alanine-synthesizing transaminase: SMCB_1284.
- D-Fructose <=> D-Fructose 6-phosphate. ATP + D-Fructose <=> ADP + D-Fructose 6-phosphate (R00760, EC 2.7.1.4). Catalysed by fructokinase: SMCB_1037.
- D-Fructose 1-phosphate <=> Glycerone phosphate. D-Fructose 1-phosphate <=> Glycerone phosphate + D-Glyceraldehyde (R02568, EC 4.1.2.13). Catalysed by fructose-bisphosphate aldolase, class II: fbaA-2.
- D-Mannose <=> D-Mannose 6-phosphate. Protein N(pi)-phospho-L-histidine + D-Mannose <=> Protein histidine + D-Mannose 6-phosphate (R02630, EC 2.7.1.191). Catalysed by mannose PTS system EIIA component: SMCB_2124.
- beta-D-Glucose <=> beta-D-Glucose 6-phosphate. ATP + beta-D-Glucose <=> ADP + beta-D-Glucose 6-phosphate (R01600, EC 2.7.1.2). Catalysed by glucokinase: SMCB_1024.
- CTP <=> CMP. CTP + H2O <=> CMP + Diphosphate (R00515, EC 3.6.1.-). Catalysed by nucleoside triphosphate pyrophosphatase: SMCB_0584.
- CMP <=> Cytidine. CMP + H2O <=> Cytidine + Orthophosphate (R00511, EC 3.1.3.5). Catalysed by 5'-nucleotidase: SMCB_1740; 5'/3'-nucleotidase: surE.
- Cytidine <=> Cytosine. Cytidine + Orthophosphate <=> Cytosine + alpha-D-Ribose 1-phosphate (R02296, EC 2.4.2.2). Catalysed by purine/pyrimidine-nucleoside phosphorylase: yaiE.
- dCTP <=> dUTP. dCTP + H2O <=> dUTP + Ammonia (R02325, EC 3.5.4.13). Catalysed by dCTP deaminase: dcd (SMCB_0844).
- dUDP <=> dUMP. ATP + dUMP <=> ADP + dUDP (R02098, EC 2.7.4.9). Catalysed by dTMP kinase: tmk.
- D-Lysine <=> 6-Amino-2-oxohexanoate. D-Lysine + 2-Oxo acid <=> 6-Amino-2-oxohexanoate + D-Amino acid (R02851, EC 2.6.1.21). Catalysed by D-alanine transaminase: dat.
- L-Serine <=> 5,10-Methylenetetrahydromethanopterin. L-Serine + 5,6,7,8-Tetrahydromethanopterin <=> 5,10-Methylenetetrahydromethanopterin + Glycine + H2O (R09099, EC 2.1.2.1). Catalysed by glycine hydroxymethyltransferase: glyA.
- N-Acetyl-D-glucosamine <=> N-Acetyl-alpha-D-glucosamine 1-phosphate. N-Acetyl-D-glucosamine + ATP <=> N-Acetyl-alpha-D-glucosamine 1-phosphate + ADP (R08968, EC 2.7.1.162, 2.7.1.-). Catalysed by N-acetylmuramate 1-kinase: SMCB_2354.
- Chitobiose <=> N-Acetyl-D-glucosamine. Chitobiose + H2O <=> 2 N-Acetyl-D-glucosamine (R00022, EC 3.2.1.52). Catalysed by beta-N-acetylhexosaminidase: SMCB_1671.
- Uroporphyrinogen I <=> Coproporphyrinogen I. Uroporphyrinogen I <=> Coproporphyrinogen I + 4 CO2 (R04972, EC 4.1.1.37). Catalysed by uroporphyrinogen decarboxylase: hemE.
- L-Proline <=> Hydroxyproline. L-Proline + 2-Oxoglutarate + Oxygen <=> Hydroxyproline + Succinate + CO2 (R01252, EC 1.14.11.2). Catalysed by prolyl 4-hydroxylase: SMCB_0491.
- Hydroxyproline <=> L-1-Pyrroline-3-hydroxy-5-carboxylate. Hydroxyproline + NAD+ <=> L-1-Pyrroline-3-hydroxy-5-carboxylate + NADH + H+ (R03291, EC 1.5.1.2). Catalysed by pyrroline-5-carboxylate reductase: SMCB_0032.
- Hydroxyproline <=> L-1-Pyrroline-3-hydroxy-5-carboxylate. Hydroxyproline + NADP+ <=> L-1-Pyrroline-3-hydroxy-5-carboxylate + NADPH + H+ (R03293, EC 1.5.1.2). Catalysed by pyrroline-5-carboxylate reductase: SMCB_0032.
- UMP <=> UTP. UTP + H2O <=> UMP + Diphosphate (R00662, EC 3.6.1.-). Catalysed by nucleoside triphosphate pyrophosphatase: SMCB_0584.
- UMP <=> Uridine. UMP + H2O <=> Uridine + Orthophosphate (R00963, EC 3.1.3.5). Catalysed by 5'-nucleotidase: SMCB_1740; 5'/3'-nucleotidase: surE.
- UMP <=> Uracil. UMP + Diphosphate <=> Uracil + 5-Phospho-alpha-D-ribose 1-diphosphate (R00966, EC 2.4.2.9). Catalysed by pyrimidine operon attenuation protein / uracil phosphoribosyltransferase: SMCB_1568.
- Thiamin diphosphate <=> Thiamin monophosphate. Thiamin diphosphate + H2O <=> Thiamin monophosphate + Orthophosphate (R00615, EC 3.6.1.-). Catalysed by ribosome biogenesis GTPase / thiamine phosphate phosphatase: SMCB_0271.
- Thiamin diphosphate <=> Thiamin triphosphate. Thiamin diphosphate + ADP <=> Thiamin triphosphate + AMP (R11319, EC 2.7.4.3). Catalysed by adenylate kinase: adk.
- Inositol 1-phosphate <=> myo-Inositol. Inositol 1-phosphate + H2O <=> myo-Inositol + Orthophosphate (R01185, EC 3.1.3.25). Catalysed by myo-inositol-1(or 4)-monophosphatase: SMCB_0346.
- Menaquinone <=> Menaquinol. Menaquinone + H+ + NADH <=> Menaquinol + NAD+ (R02964, EC 1.6.5.2). Catalysed by NAD(P)H dehydrogenase (quinone): SMCB_0457; NAD(P)H dehydrogenase (quinone): SMCB_2302.
- 4-Hydroxybenzoate <=> 4-Hydroxybenzaldehyde. 4-Hydroxybenzaldehyde + NAD+ + H2O <=> 4-Hydroxybenzoate + NADH + H+ (R01293, EC 1.2.1.28). Catalysed by benzaldehyde dehydrogenase (NAD): SMCB_2280.
- 3,4-Dihydroxybenzoate <=> 4-Carboxy-2-hydroxymuconate semialdehyde. 3,4-Dihydroxybenzoate + Oxygen <=> 4-Carboxy-2-hydroxymuconate semialdehyde (R01632, EC 1.13.11.8). Catalysed by protocatechuate 4,5-dioxygenase, alpha chain: SMCB_0794, SMCB_0831; protocatechuate 4,5-dioxygenase, beta chain: SMCB_0795, SMCB_0832.
- 2-Polyprenyl-6-methoxy-1,4-benzoquinone <=> 2-Polyprenyl-3-methyl-6-methoxy-1,4-benzoquinone. 2-Polyprenyl-6-methoxy-1,4-benzoquinone + S-Adenosyl-L-methionine <=> 2-Polyprenyl-3-methyl-6-methoxy-1,4-benzoquinone + S-Adenosyl-L-homocysteine (R08774). Catalysed by demethylmenaquinone methyltransferase / 2-methoxy-6-polyprenyl-1,4-benzoquinol methylase: ubiE.
- 2-Polyprenyl-3-methyl-6-methoxy-1,4-benzoquinone <=> 2-Polyprenyl-3-methyl-5-hydroxy-6-methoxy-1,4-benzoquinone. 2-Polyprenyl-3-methyl-6-methoxy-1,4-benzoquinone + Reduced acceptor + Oxygen <=> 2-Polyprenyl-3-methyl-5-hydroxy-6-methoxy-1,4-benzoquinone + Acceptor + H2O (R08775, EC 1.14.13.-). Catalysed by 3-demethoxyubiquinol 3-hydroxylase: SMCB_1772.
- Links Ubiquinol and Ubiquinone. 2 Ubiquinol + Oxygen + 4 H+ <=> 2 Ubiquinone + 2 H2O + 4 H+ (R11325, EC 7.1.1.7). Catalysed by cytochrome bd ubiquinol oxidase subunit I: SMCB_1339; cytochrome bd ubiquinol oxidase subunit II: SMCB_1340.
- meso-2,6-Diaminoheptanedioate <=> UDP-N-acetylmuramoyl-L-alanyl-gamma-D-glutamyl-meso-2,6-diaminopimelate. ATP + UDP-N-acetylmuramoyl-L-alanyl-D-glutamate + meso-2,6-Diaminoheptanedioate <=> ADP + Orthophosphate + UDP-N-acetylmuramoyl-L-alanyl-gamma-D-glutamyl-meso-2,6-diaminopimelate (R02788, EC 6.3.2.13). Catalysed by UDP-N-acetylmuramoyl-L-alanyl-D-glutamate--2,6-diaminopimelate ligase: SMCB_2027.
- UDP-N-acetylmuramoyl-L-alanyl-gamma-D-glutamyl-meso-2,6-diaminopimelate <=> UDP-N-acetylmuramoyl-L-alanyl-D-glutamyl-6-carboxy-L-lysyl-D-alanyl-D-alanine. ATP + UDP-N-acetylmuramoyl-L-alanyl-gamma-D-glutamyl-meso-2,6-diaminopimelate + D-Alanyl-D-alanine <=> ADP + Orthophosphate + UDP-N-acetylmuramoyl-L-alanyl-D-glutamyl-6-carboxy-L-lysyl-D-alanyl-D-alanine (R04617, EC 6.3.2.10). Catalysed by UDP-N-acetylmuramoyl-tripeptide--D-alanyl-D-alanine ligase: SMCB_2026.
- UDP-N-acetylmuramoyl-L-alanyl-D-glutamyl-6-carboxy-L-lysyl-D-alanyl-D-alanine <=> Undecaprenyl-diphospho-N-acetylmuramoyl-L-alanyl-D-glutamyl-meso-2,6-diaminopimeloyl-D-alanyl-D-alanine. UDP-N-acetylmuramoyl-L-alanyl-D-glutamyl-6-carboxy-L-lysyl-D-alanyl-D-alanine + di-trans,poly-cis-Undecaprenyl phosphate <=> UMP + Undecaprenyl-diphospho-N-acetylmuramoyl-L-alanyl-D-glutamyl-meso-2,6-diaminopimeloyl-D-alanyl-D-alanine (R05630, EC 2.7.8.13). Catalysed by phospho-N-acetylmuramoyl-pentapeptide-transferase: mraY (SMCB_2025).
- Undecaprenyl-diphospho-N-acetylmuramoyl-L-alanyl-D-glutamyl-meso-2,6-diaminopimeloyl-D-alanyl-D-alanine <=> Undecaprenyl-diphospho-N-acetylmuramoyl-(N-acetylglucosamine)-L-alanyl-D-glutamyl-meso-2,6-diaminopimeloyl-D-alanyl-D-alanine. Undecaprenyl-diphospho-N-acetylmuramoyl-L-alanyl-D-glutamyl-meso-2,6-diaminopimeloyl-D-alanyl-D-alanine + UDP-N-acetyl-alpha-D-glucosamine <=> Undecaprenyl-diphospho-N-acetylmuramoyl-(N-acetylglucosamine)-L-alanyl-D-glutamyl-meso-2,6-diaminopimeloyl-D-alanyl-D-alanine + UDP (R05032, EC 2.4.1.227). Catalysed by UDP-N-acetylglucosamine--N-acetylmuramyl-(pentapeptide) pyrophosphoryl-undecaprenol N-acetylglucosamine transferase: SMCB_2022.
- 2,5-Dioxopentanoate <=> 2-Oxoglutarate. 2,5-Dioxopentanoate + NAD+ + H2O <=> 2-Oxoglutarate + NADH + H+ (R11768, EC 1.2.1.-). Catalysed by alpha-ketoglutaric semialdehyde dehydrogenase: SMCB_0151.
- O-Succinyl-L-homoserine <=> L-Homocysteine. O-Succinyl-L-homoserine + Hydrogen sulfide <=> L-Homocysteine + Succinate (R01288, EC 2.5.1.-). Catalysed by O-succinylhomoserine sulfhydrylase: SMCB_0526.
- (Indol-3-yl)acetamide <=> Indole-3-acetate. (Indol-3-yl)acetamide + H2O <=> Indole-3-acetate + Ammonia (R03096, EC 3.5.1.4). Catalysed by amidase: SMCB_0979.
- 3-Hydroxyanthranilate <=> Cinnavalininate. 2 3-Hydroxyanthranilate + 4 Oxygen <=> Cinnavalininate + 2 Superoxide + 2 Hydrogen peroxide + 2 H+ (R02670, EC 1.11.1.21). Catalysed by catalase-peroxidase: SMCB_1747.
- Nicotinate D-ribonucleotide <=> Nicotinate D-ribonucleoside. Nicotinate D-ribonucleotide + H2O <=> Nicotinate D-ribonucleoside + Orthophosphate (R03346, EC 3.1.3.5). Catalysed by 5'-nucleotidase: SMCB_1740; 5'/3'-nucleotidase: surE.
- NAD+ <=> NADP+. ATP + NAD+ <=> ADP + NADP+ (R00104, EC 2.7.1.23). Catalysed by NAD+ kinase: ppnK (SMCB_0887).
- NAD+ <=> NADP+. NADPH + NAD+ + H+ <=> NADP+ + NADH + H+ (R13176, EC 7.1.1.1). Catalysed by proton-translocating NAD(P)+ transhydrogenase subunit alpha: SMCB_2357, SMCB_2358; proton-translocating NAD(P)+ transhydrogenase subunit beta: SMCB_2359.
- dGDP <=> dGTP. dGTP + Pyruvate <=> dGDP + Phosphoenolpyruvate (R01858, EC 2.7.1.40). Catalysed by pyruvate kinase: pyk.
- dGDP <=> dGMP. ATP + dGMP <=> ADP + dGDP (R02090, EC 2.7.4.8). Catalysed by guanylate kinase: gmk.
- L-Alanine <=> D-Alanine (R00401, EC 5.1.1.1). Catalysed by alanine racemase: SMCB_2155.
- Formate <=> CO2. Formate + NAD+ <=> H+ + CO2 + NADH (R00519, EC 1.17.1.9). Catalysed by formate dehydrogenase major subunit: SMCB_0100; formate dehydrogenase iron-sulfur subunit: SMCB_0102; formate dehydrogenase subunit delta: SMCB_0099; formate dehydrogenase subunit gamma: SMCB_0103.
- 4-Guanidinobutanamide <=> 4-Guanidinobutanoate. 4-Guanidinobutanamide + H2O <=> 4-Guanidinobutanoate + Ammonia (R03180, EC 3.5.1.4). Catalysed by amidase: SMCB_0979.
- 4-Guanidinobutanal <=> 4-Guanidinobutanoate. 4-Guanidinobutanal + NAD+ + H2O <=> 4-Guanidinobutanoate + NADH + H+ (R03177, EC 1.2.1.54). Catalysed by 4-guanidinobutyraldehyde dehydrogenase / NAD-dependent aldehyde dehydrogenase: SMCB_2218.
- D-Arginine <=> 5-Guanidino-2-oxopentanoate. D-Arginine + 2-Oxo acid <=> 5-Guanidino-2-oxopentanoate + D-Amino acid (R02924, EC 2.6.1.21). Catalysed by D-alanine transaminase: dat.
- Indole <=> L-Tryptophan. L-Serine + Indole <=> L-Tryptophan + H2O (R00674, EC 4.2.1.20). Catalysed by tryptophan synthase alpha chain: trpA; tryptophan synthase beta chain: trpB; tryptophan synthase beta chain: SMCB_0409.
- Pyridoxal phosphate <=> Pyridoxamine phosphate. Pyridoxamine phosphate + H2O + Oxygen <=> Pyridoxal phosphate + Ammonia + Hydrogen peroxide (R00277, EC 1.4.3.5). Catalysed by pyridoxamine 5'-phosphate oxidase: pdxH.
- Thymine <=> Thymidine. Thymidine + Orthophosphate <=> Thymine + 2-Deoxy-D-ribose 1-phosphate (R01570, EC 2.4.2.2). Catalysed by purine/pyrimidine-nucleoside phosphorylase: yaiE.
- dTTP <=> dTMP. dTTP + H2O <=> dTMP + Diphosphate (R11323, EC 3.6.1.-). Catalysed by nucleoside triphosphate pyrophosphatase: SMCB_0584.
- Thymidine <=> dTMP. dTMP + H2O <=> Thymidine + Orthophosphate (R01569, EC 3.1.3.5). Catalysed by 5'-nucleotidase: SMCB_1740; 5'/3'-nucleotidase: surE.
- 7,8-Diaminononanoate <=> 8-Amino-7-(carboxyamino)nonanoate. 7,8-Diaminononanoate + CO2 <=> 8-Amino-7-(carboxyamino)nonanoate (R12933, EC 6.3.3.3). Catalysed by dethiobiotin synthetase: SMCB_1269.
- Pimeloyl-CoA <=> 6-Carboxyhex-2-enoyl-CoA. Pimeloyl-CoA + NAD+ <=> 6-Carboxyhex-2-enoyl-CoA + NADH + H+ (R05311, EC 1.3.1.62). Catalysed by pimeloyl-CoA dehydrogenase large subunit: SMCB_1744; pimeloyl-CoA dehydrogenase small subunit: SMCB_1745.
- 3-Hydroxypimeloyl-CoA <=> 3-Oxopimeloyl-CoA. 3-Hydroxypimeloyl-CoA + NAD+ <=> 3-Oxopimeloyl-CoA + NADH + H+ (R05305, EC 1.1.1.35). Catalysed by 3-hydroxyacyl-CoA dehydrogenase: SMCB_0192, SMCB_1089.
- 3-Oxopimeloyl-CoA <=> Glutaryl-CoA. 3-Oxopimeloyl-CoA + CoA <=> Glutaryl-CoA + Acetyl-CoA (R05586, EC 2.3.1.16). Catalysed by acetyl-CoA acyltransferase: SMCB_1088, fadA.
- Biotin <=> Biotinyl-5'-AMP. ATP + Biotin <=> Diphosphate + Biotinyl-5'-AMP (R01074, EC 6.3.4.15). Catalysed by BirA family transcriptional regulator, biotin operon repressor / biotin---[acetyl-CoA-carboxylase] ligase: SMCB_2081.
